One subsystem of ecModel (SysBioChalmers/EnzymeConstrained_humanModels), a genome-scale metabolic model of Homo sapiens: 1078 reactions and 69 genes (part 3 of 7).

361. Trans-Dec-2-Enoyl Coenzyme A Reductase (reversible) (arm)
   (2E)-decenoyl-CoA + H+ + NADPH => pmet_r0735_REV  (mitochondria)
   Genes: PECR or MECR

362. Trans-Dec-2-Enoyl Coenzyme A Reductase (reversible) (No1)
   8.7627e-05 prot_Q9BY49 [extracellular] + pmet_r0735_REV [mitochondria] => decanoyl-CoA [mitochondria] + NADP+ [mitochondria]
   Genes: PECR

363. Acyl-CoA Oxidase (arm)
   decanoyl-CoA + ubiquinone => pmet_r1451  (mitochondria)
   Genes: ACOX3 or ACOX1

364. Acyl-CoA Oxidase (No1)
   0.00018155 prot_O15254 [extracellular] + pmet_r1451 [mitochondria] => (2E)-decenoyl-CoA [mitochondria] + ubiquinol [mitochondria]
   Genes: ACOX3

365. Acyl-CoA Oxidase (No2)
   0.00018155 prot_Q15067 [extracellular] + pmet_r1451 [mitochondria] => (2E)-decenoyl-CoA [mitochondria] + ubiquinol [mitochondria]
   Genes: ACOX1

366. Fatty Acid Beta Oxidation (C10->Ohc10), Mitochondrial (No1)
   decanoyl-CoA [mitochondria] + FAD [mitochondria] + H2O [mitochondria] + 2.3742e-05 prot_P11310 [extracellular] + 2.3742e-05 prot_P30084 [extracellular] => (S)-hydroxydecanoyl-CoA [mitochondria] + FADH2 [mitochondria]
   Genes: ACADM and ECHS1

367. Fatty Acid Beta Oxidation (C10->C8), Mitochondrial (No1)
   CoA [mitochondria] + decanoyl-CoA [mitochondria] + FAD [mitochondria] + H2O [mitochondria] + NAD+ [mitochondria] + 1.5288e-07 prot_P11310 [extracellular] + 1.5288e-07 prot_P30084 [extracellular] + 1.5288e-07 prot_Q16836 [extracellular] + 1.5288e-07 prot_P42765 [extracellular] => acetyl-CoA [mitochondria] + FADH2 [mitochondria] + H+ [mitochondria] + NADH [mitochondria] + octanoyl-CoA [mitochondria]
   Genes: ACADM and ECHS1 and HADH and ACAA2

368. Trans-Dec-2-Enoyl Coenzyme A Reductase (reversible) (No2)
   0.0016244 prot_Q9BV79 [extracellular] + pmet_r0735_REV [mitochondria] => decanoyl-CoA [mitochondria] + NADP+ [mitochondria]
   Genes: MECR

369. Trans-Dec-2-Enoyl Coenzyme A Reductase (No2)
   2.9301e-06 prot_Q9BV79 [extracellular] + pmet_r0735 [mitochondria] => (2E)-decenoyl-CoA [mitochondria] + H+ [mitochondria] + NADPH [mitochondria]
   Genes: MECR

370. Fatty Acid Beta Oxidation (C12->Ohc12), Mitochondrial (No1)
   FAD [mitochondria] + H2O [mitochondria] + lauroyl-CoA [mitochondria] + 1.4468e-05 prot_P11310 [extracellular] + 1.4468e-05 prot_P30084 [extracellular] => (S)-3-hydroxydodecanoyl-CoA [mitochondria] + FADH2 [mitochondria]
   Genes: ACADM and ECHS1

371. Trans-Dodec-2-Enoyl Coenzyme A Reductase (reversible) (No2)
   0.0016244 prot_Q9BV79 [extracellular] + pmet_r0638_REV [mitochondria] => lauroyl-CoA [mitochondria] + NADP+ [mitochondria]
   Genes: MECR

372. Trans-Dodec-2-Enoyl Coenzyme A Reductase (No2)
   2.9301e-06 prot_Q9BV79 [extracellular] + pmet_r0638 [mitochondria] => (2E)-dodecenoyl-CoA [mitochondria] + H+ [mitochondria] + NADPH [mitochondria]
   Genes: MECR

373. Fatty Acid Beta Oxidation (C14->C14Oh), Mitochondrial (No1)
   FAD [mitochondria] + H2O [mitochondria] + myristoyl-CoA [mitochondria] + 2.3837e-06 prot_P49748 [extracellular] + 2.3837e-06 prot_P40939 [extracellular] => (S)-3-hydroxytetradecanoyl-CoA [mitochondria] + FADH2 [mitochondria]
   Genes: ACADVL and HADHA

374. Carnitine Transferase (reversible) (No1)
   L-carnitine [mitochondria] + myristoyl-CoA [mitochondria] + 0.0057438 prot_P23786 [extracellular] => CoA [mitochondria] + tetradecenoylcarnitine(5) [mitochondria]
   Genes: CPT2

375. Carnitine Transferase (No1)
   CoA [mitochondria] + tetradecenoylcarnitine(5) [mitochondria] + 0.0057438 prot_P23786 [extracellular] => L-carnitine [mitochondria] + myristoyl-CoA [mitochondria]
   Genes: CPT2

376. Transport of Octadecenoyl Coenzyme A into Mitochondrial Matrix (reversible) (No1)
   L-carnitine [mitochondria] + oleoyl-CoA [mitochondria] + 0.0057438 prot_P23786 [extracellular] => CoA [mitochondria] + octadecenoylcarnitine(5) [mitochondria]
   Genes: CPT2

377. Transport of Octadecenoyl Coenzyme A into Mitochondrial Matrix (No1)
   CoA [mitochondria] + octadecenoylcarnitine(5) [mitochondria] + 0.0057438 prot_P23786 [extracellular] => L-carnitine [mitochondria] + oleoyl-CoA [mitochondria]
   Genes: CPT2

378. Carnitine Transferase (reversible) (No1)
   (2E)-octadecenoyl-CoA [mitochondria] + L-carnitine [mitochondria] + 0.0057438 prot_P23786 [extracellular] => (9E)-octadecenoylcarnitine [mitochondria] + CoA [mitochondria]
   Genes: CPT2

379. Carnitine Transferase (No1)
   (9E)-octadecenoylcarnitine [mitochondria] + CoA [mitochondria] + 0.0057438 prot_P23786 [extracellular] => (2E)-octadecenoyl-CoA [mitochondria] + L-carnitine [mitochondria]
   Genes: CPT2

380. Beta Oxidation Fatty Acid (arm)
   (2E)-octadecenoyl-CoA + 5 CoA + 4 FAD + 5 H2O + 5 NAD+ => pmet_FAOXC1811601m  (mitochondria)
   Genes: ACADM or ACADS

381. Beta Oxidation Fatty Acid (No1)
   1.4468e-05 prot_P11310 [extracellular] + pmet_FAOXC1811601m [mitochondria] => 5 acetyl-CoA [mitochondria] + 4 FADH2 [mitochondria] + 5 H+ [mitochondria] + 5 NADH [mitochondria] + octanoyl-CoA [mitochondria]
   Genes: ACADM

382. Beta Oxidation Fatty Acid (No2)
   6.825e-06 prot_P16219 [extracellular] + pmet_FAOXC1811601m [mitochondria] => 5 acetyl-CoA [mitochondria] + 4 FADH2 [mitochondria] + 5 H+ [mitochondria] + 5 NADH [mitochondria] + octanoyl-CoA [mitochondria]
   Genes: ACADS

383. Carnitine Transferase (reversible) (No1)
   L-carnitine [mitochondria] + linolenoyl-CoA [mitochondria] + 0.0057438 prot_P23786 [extracellular] => CoA [mitochondria] + Alpha-Linolenyl Carnitine [mitochondria]
   Genes: CPT2

384. Carnitine Transferase (No1)
   CoA [mitochondria] + Alpha-Linolenyl Carnitine [mitochondria] + 0.0057438 prot_P23786 [extracellular] => L-carnitine [mitochondria] + linolenoyl-CoA [mitochondria]
   Genes: CPT2

385. R Group Transport into the Mitochondria (reversible) (No1)
   L-carnitine [mitochondria] + R Total 2 Coenzyme A [mitochondria] + 0.0057438 prot_P23786 [extracellular] => CoA [mitochondria] + R Total 2 Carnitine [mitochondria]
   Genes: CPT2

386. R Group Transport into the Mitochondria (No1)
   CoA [mitochondria] + R Total 2 Carnitine [mitochondria] + 0.0057438 prot_P23786 [extracellular] => L-carnitine [mitochondria] + R Total 2 Coenzyme A [mitochondria]
   Genes: CPT2

387. R Group Transport into the Mitochondria (reversible) (No1)
   L-carnitine [mitochondria] + R Total 3 Coenzyme A [mitochondria] + 0.0057438 prot_P23786 [extracellular] => CoA [mitochondria] + R Total 3 Carnitine [mitochondria]
   Genes: CPT2

388. R Group Transport into the Mitochondria (No1)
   CoA [mitochondria] + R Total 3 Carnitine [mitochondria] + 0.0057438 prot_P23786 [extracellular] => L-carnitine [mitochondria] + R Total 3 Coenzyme A [mitochondria]
   Genes: CPT2

389. R Group Transport into the Mitochondria (reversible) (No1)
   L-carnitine [mitochondria] + R Total Coenzyme A [mitochondria] + 0.0057438 prot_P23786 [extracellular] => CoA [mitochondria] + R Total Carnitine [mitochondria]
   Genes: CPT2

390. R Group Transport into the Mitochondria (No1)
   CoA [mitochondria] + R Total Carnitine [mitochondria] + 0.0057438 prot_P23786 [extracellular] => L-carnitine [mitochondria] + R Total Coenzyme A [mitochondria]
   Genes: CPT2

391. Carnitine Transferase (reversible) (No1)
   L-carnitine [mitochondria] + (9Z,12Z,15Z,18Z,21Z)-tetracosapentaenoyl-CoA [mitochondria] + 0.0057438 prot_P23786 [extracellular] => CoA [mitochondria] + (9Z,12Z,15Z,18Z,21Z)-tetracosapentaenoylcarnitine [mitochondria]
   Genes: CPT2

392. Transport into the Mitochondria (Carnitine) (reversible)
   (9Z,12Z,15Z,18Z,21Z)-tetracosapentaenoylcarnitine [mitochondria] => (9Z,12Z,15Z,18Z,21Z)-tetracosapentaenoylcarnitine [cytosol]
   Genes: SLC25A20

393. Transport into the Mitochondria (Carnitine)
   (9Z,12Z,15Z,18Z,21Z)-tetracosapentaenoylcarnitine [cytosol] => (9Z,12Z,15Z,18Z,21Z)-tetracosapentaenoylcarnitine [mitochondria]
   Genes: SLC25A20

394. Carnitine Transferase (No1)
   CoA [mitochondria] + (9Z,12Z,15Z,18Z,21Z)-tetracosapentaenoylcarnitine [mitochondria] + 0.0057438 prot_P23786 [extracellular] => L-carnitine [mitochondria] + (9Z,12Z,15Z,18Z,21Z)-tetracosapentaenoyl-CoA [mitochondria]
   Genes: CPT2

395. Carnitine Transferase (reversible) (No1)
   L-carnitine [mitochondria] + (6Z,9Z,12Z,15Z,18Z)-tetracosapentaenoyl-CoA [mitochondria] + 0.0057438 prot_P23786 [extracellular] => CoA [mitochondria] + (6Z,9Z,12Z,15Z,18Z)-tetracosapentaenoylcarnitine [mitochondria]
   Genes: CPT2

396. Transport into the Mitochondria (Carnitine) (reversible), EC 3.6.1.15
   (6Z,9Z,12Z,15Z,18Z)-tetracosapentaenoylcarnitine [mitochondria] => (6Z,9Z,12Z,15Z,18Z)-tetracosapentaenoylcarnitine [cytosol]
   Genes: SLC25A20

397. Transport into the Mitochondria (Carnitine), EC 3.6.1.15
   (6Z,9Z,12Z,15Z,18Z)-tetracosapentaenoylcarnitine [cytosol] => (6Z,9Z,12Z,15Z,18Z)-tetracosapentaenoylcarnitine [mitochondria]
   Genes: SLC25A20

398. Carnitine Transferase (No1)
   CoA [mitochondria] + (6Z,9Z,12Z,15Z,18Z)-tetracosapentaenoylcarnitine [mitochondria] + 0.0057438 prot_P23786 [extracellular] => L-carnitine [mitochondria] + (6Z,9Z,12Z,15Z,18Z)-tetracosapentaenoyl-CoA [mitochondria]
   Genes: CPT2

399. Carnitine Transferase (reversible) (No1)
   L-carnitine [mitochondria] + (9Z,12Z,15Z,18Z)-tetracosatetraenoyl-CoA [mitochondria] + 0.0057438 prot_P23786 [extracellular] => CoA [mitochondria] + (9Z,12Z,15Z,18Z)-tetracosatetraenoylcarnitine [mitochondria]
   Genes: CPT2

400. Transport into the Mitochondria (Carnitine) (reversible)
   (9Z,12Z,15Z,18Z)-tetracosatetraenoylcarnitine [mitochondria] => (9Z,12Z,15Z,18Z)-tetracosatetraenoylcarnitine [cytosol]
   Genes: SLC25A20

401. Transport into the Mitochondria (Carnitine)
   (9Z,12Z,15Z,18Z)-tetracosatetraenoylcarnitine [cytosol] => (9Z,12Z,15Z,18Z)-tetracosatetraenoylcarnitine [mitochondria]
   Genes: SLC25A20

402. Carnitine Transferase (No1)
   CoA [mitochondria] + (9Z,12Z,15Z,18Z)-tetracosatetraenoylcarnitine [mitochondria] + 0.0057438 prot_P23786 [extracellular] => L-carnitine [mitochondria] + (9Z,12Z,15Z,18Z)-tetracosatetraenoyl-CoA [mitochondria]
   Genes: CPT2

403. Transport of 11-Octadecenoyl Carnitine into the Mitochondrial Matrix (reversible) (No1)
   L-carnitine [mitochondria] + 11-Octadecenoyl Coenzyme A [mitochondria] + 0.0057438 prot_P23786 [extracellular] => CoA [mitochondria] + 11-Octadecenoyl Carnitine [mitochondria]
   Genes: CPT2

404. Beta Oxidation of Fatty Acid (arm)
   5 CoA + 2 FAD + 5 H2O + linolenoyl-CoA + 5 NAD+ => pmet_FAOXC183803m  (mitochondria)
   Genes: ACADM or ACADS

405. Beta Oxidation of Fatty Acid (No1)
   1.4468e-05 prot_P11310 [extracellular] + pmet_FAOXC183803m [mitochondria] => 5 acetyl-CoA [mitochondria] + 2 FADH2 [mitochondria] + 5 H+ [mitochondria] + 5 NADH [mitochondria] + octanoyl-CoA [mitochondria]
   Genes: ACADM

406. Beta Oxidation of Fatty Acid (No2)
   6.825e-06 prot_P16219 [extracellular] + pmet_FAOXC183803m [mitochondria] => 5 acetyl-CoA [mitochondria] + 2 FADH2 [mitochondria] + 5 H+ [mitochondria] + 5 NADH [mitochondria] + octanoyl-CoA [mitochondria]
   Genes: ACADS

407. Fatty Acid Beta Oxidation (C18:3->C16:3), Mitochondrial (No1)
   CoA [mitochondria] + FAD [mitochondria] + H2O [mitochondria] + linolenoyl-CoA [mitochondria] + NAD+ [mitochondria] + 6.825e-06 prot_P49748 [extracellular] + 6.825e-06 prot_P40939 [extracellular] + 6.825e-06 prot_P55084 [extracellular] => acetyl-CoA [mitochondria] + FADH2 [mitochondria] + H+ [mitochondria] + NADH [mitochondria] + 7,10,13-Hexadecatrienoyl Coenzyme A [mitochondria]
   Genes: ACADVL and HADHA and HADHB

408. Fatty Acid Beta Oxidation (C16:3->C14:3), Mitochondrial (No1)
   CoA [mitochondria] + FAD [mitochondria] + H2O [mitochondria] + NAD+ [mitochondria] + 7,10,13-Hexadecatrienoyl Coenzyme A [mitochondria] + 6.825e-06 prot_P49748 [extracellular] + 6.825e-06 prot_P40939 [extracellular] + 6.825e-06 prot_P55084 [extracellular] => acetyl-CoA [mitochondria] + FADH2 [mitochondria] + H+ [mitochondria] + NADH [mitochondria] + 5,8,11-Tetradecatrienoyl Coenzyme A [mitochondria]
   Genes: ACADVL and HADHA and HADHB

409. Fatty Acid Beta Oxidation (C14:3->C12:3), Mitochondrial (No1)
   CoA [mitochondria] + FAD [mitochondria] + H2O [mitochondria] + NAD+ [mitochondria] + 5,8,11-Tetradecatrienoyl Coenzyme A [mitochondria] + 6.825e-06 prot_P49748 [extracellular] + 6.825e-06 prot_P40939 [extracellular] + 6.825e-06 prot_P55084 [extracellular] => acetyl-CoA [mitochondria] + FADH2 [mitochondria] + H+ [mitochondria] + NADH [mitochondria] + 3,6,9-Dodecatrienoyl Coenzyme A [mitochondria]
   Genes: ACADVL and HADHA and HADHB

410. Isomerization (C12:3), Mitochondrial (No1)
   3,6,9-Dodecatrienoyl Coenzyme A [mitochondria] + 1.0175e-05 prot_P42126 [extracellular] => 2,6,9-Dodecatrienoyl Coenzyme A [mitochondria]
   Genes: ECI1

411. Fatty Acid Beta Oxidation (C12:3->C10:2), Mitochondrial (No1)
   CoA [mitochondria] + H2O [mitochondria] + NAD+ [mitochondria] + 2,6,9-Dodecatrienoyl Coenzyme A [mitochondria] + 1.5288e-07 prot_P30084 [extracellular] + 1.5288e-07 prot_Q16836 [extracellular] + 1.5288e-07 prot_P42765 [extracellular] => acetyl-CoA [mitochondria] + H+ [mitochondria] + NADH [mitochondria] + 4,7-Decadienoyl Coenzyme A [mitochondria]
   Genes: ECHS1 and HADH and ACAA2

412. Fatty Acid Beta Oxidation (C10:2->C10:3), Mitochondrial (No1)
   FAD [mitochondria] + 4,7-Decadienoyl Coenzyme A [mitochondria] + 1.4468e-05 prot_P11310 [extracellular] => FADH2 [mitochondria] + 2,4,7-Decatrienoyl Coenzyme A [mitochondria]
   Genes: ACADM

413. Fatty Acid Beta Oxidation (C10:3->C10:2), Mitochondrial (No1)
   H+ [mitochondria] + NADPH [mitochondria] + 2,4,7-Decatrienoyl Coenzyme A [mitochondria] + 2.924e-05 prot_Q16698 [extracellular] => NADP+ [mitochondria] + 3,7-Decadienoyl Coenzyme A [mitochondria]
   Genes: DECR1

414. Isomerization (C10:2), Mitochondrial (No1)
   3,7-Decadienoyl Coenzyme A [mitochondria] + 1.0175e-05 prot_P42126 [extracellular] => 2,7-Decadienoyl Coenzyme A [mitochondria]
   Genes: ECI1

415. Fatty Acid Beta Oxidation (C10:2->C8:1), Mitochondrial (No1)
   CoA [mitochondria] + H2O [mitochondria] + NAD+ [mitochondria] + 2,7-Decadienoyl Coenzyme A [mitochondria] + 1.5288e-07 prot_P30084 [extracellular] + 1.5288e-07 prot_Q16836 [extracellular] + 1.5288e-07 prot_P42765 [extracellular] => acetyl-CoA [mitochondria] + H+ [mitochondria] + NADH [mitochondria] + 5-Octenoyl Coenzyme A [mitochondria]
   Genes: ECHS1 and HADH and ACAA2

416. Fatty Acid Beta Oxidation (C8:1->C6:1), Mitochondrial (No1)
   CoA [mitochondria] + FAD [mitochondria] + H2O [mitochondria] + NAD+ [mitochondria] + 5-Octenoyl Coenzyme A [mitochondria] + 1.5288e-07 prot_P11310 [extracellular] + 1.5288e-07 prot_P30084 [extracellular] + 1.5288e-07 prot_Q16836 [extracellular] + 1.5288e-07 prot_P42765 [extracellular] => acetyl-CoA [mitochondria] + FADH2 [mitochondria] + H+ [mitochondria] + NADH [mitochondria] + 3-Hexenoyl Coenzyme A [mitochondria]
   Genes: ACADM and ECHS1 and HADH and ACAA2

417. Isomerization (C6:1), Mitochondrial (No1)
   3-Hexenoyl Coenzyme A [mitochondria] + 1.0175e-05 prot_P42126 [extracellular] => (2E)-hexenoyl-CoA [mitochondria]
   Genes: ECI1

418. Hydrolysis of 7, 10, 13-Hexadecatrienoylcoa to 7, 10, 13-Hexadecatrienoic Acid (arm)
   H2O + 7,10,13-Hexadecatrienoyl Coenzyme A => pmet_HEXDTRm  (mitochondria)
   Genes: ACOT7 or ACOT8 or ACOT13 or ACOT2

419. Hydrolysis of 7, 10, 13-Hexadecatrienoylcoa to 7, 10, 13-Hexadecatrienoic Acid (No1)
   8.4175e-07 prot_O00154 [extracellular] + pmet_HEXDTRm [mitochondria] => CoA [mitochondria] + H+ [mitochondria] + (Z,Z,Z)-7,10,13-Hexadecatrienoic Acid [mitochondria]
   Genes: ACOT7

420. Hydrolysis of 7, 10, 13-Hexadecatrienoylcoa to 7, 10, 13-Hexadecatrienoic Acid (No2)
   1.5964e-07 prot_O14734 [extracellular] + pmet_HEXDTRm [mitochondria] => CoA [mitochondria] + H+ [mitochondria] + (Z,Z,Z)-7,10,13-Hexadecatrienoic Acid [mitochondria]
   Genes: ACOT8

421. Hydrolysis of 7, 10, 13-Hexadecatrienoylcoa to 7, 10, 13-Hexadecatrienoic Acid (No3)
   1.5964e-07 prot_Q9NPJ3 [extracellular] + pmet_HEXDTRm [mitochondria] => CoA [mitochondria] + H+ [mitochondria] + (Z,Z,Z)-7,10,13-Hexadecatrienoic Acid [mitochondria]
   Genes: ACOT13

422. Hydrolysis of 7, 10, 13-Hexadecatrienoylcoa to 7, 10, 13-Hexadecatrienoic Acid (No4)
   8.4175e-07 prot_P49753 [extracellular] + pmet_HEXDTRm [mitochondria] => CoA [mitochondria] + H+ [mitochondria] + (Z,Z,Z)-7,10,13-Hexadecatrienoic Acid [mitochondria]
   Genes: ACOT2

423. Beta Oxidation Fatty Acid (arm)
   5 CoA + 4 FAD + 5 H2O + 5 NAD+ + oleoyl-CoA => pmet_FAOXC1811603m  (mitochondria)
   Genes: ACADM or ACADS

424. Beta Oxidation Fatty Acid (No1)
   1.4468e-05 prot_P11310 [extracellular] + pmet_FAOXC1811603m [mitochondria] => 5 acetyl-CoA [mitochondria] + 4 FADH2 [mitochondria] + 5 H+ [mitochondria] + 5 NADH [mitochondria] + octanoyl-CoA [mitochondria]
   Genes: ACADM

425. Beta Oxidation Fatty Acid (No2)
   6.825e-06 prot_P16219 [extracellular] + pmet_FAOXC1811603m [mitochondria] => 5 acetyl-CoA [mitochondria] + 4 FADH2 [mitochondria] + 5 H+ [mitochondria] + 5 NADH [mitochondria] + octanoyl-CoA [mitochondria]
   Genes: ACADS

426. Trans-Tetradec-2-Enoyl Coenzyme A Reductase (reversible) (No2)
   0.0016244 prot_Q9BV79 [extracellular] + pmet_r0652_REV [mitochondria] => myristoyl-CoA [mitochondria] + NADP+ [mitochondria]
   Genes: MECR

427. Trans-Tetradec-2-Enoyl Coenzyme A Reductase (No2)
   2.9301e-06 prot_Q9BV79 [extracellular] + pmet_r0652 [mitochondria] => (2E)-tetradecenoyl-CoA [mitochondria] + H+ [mitochondria] + NADPH [mitochondria]
   Genes: MECR

428. Fatty Acid Beta Oxidation (C16->C16Oh), Mitochondrial (No1)
   FAD [mitochondria] + H2O [mitochondria] + palmitoyl-CoA [mitochondria] + 2.3837e-06 prot_P49748 [extracellular] + 2.3837e-06 prot_P40939 [extracellular] => FADH2 [mitochondria] + 3-Hydroxyhexadecanoyl Coenzyme A [mitochondria]
   Genes: ACADVL and HADHA

429. Trans-Hexadec-2-Enoyl Coenzyme A Reductase (reversible) (No2)
   0.0016244 prot_Q9BV79 [extracellular] + pmet_r0309_REV [mitochondria] => NADP+ [mitochondria] + palmitoyl-CoA [mitochondria]
   Genes: MECR

430. Beta Oxidation Fatty Acid (arm)
   5 CoA + 4 FAD + 5 H2O + 5 NAD+ + 11-Octadecenoyl Coenzyme A => pmet_FAOXC1811602m  (mitochondria)
   Genes: ACADM or ACADS

431. Beta Oxidation Fatty Acid (No1)
   1.4468e-05 prot_P11310 [extracellular] + pmet_FAOXC1811602m [mitochondria] => 5 acetyl-CoA [mitochondria] + 4 FADH2 [mitochondria] + 5 H+ [mitochondria] + 5 NADH [mitochondria] + octanoyl-CoA [mitochondria]
   Genes: ACADM

432. Beta Oxidation Fatty Acid (No2)
   6.825e-06 prot_P16219 [extracellular] + pmet_FAOXC1811602m [mitochondria] => 5 acetyl-CoA [mitochondria] + 4 FADH2 [mitochondria] + 5 H+ [mitochondria] + 5 NADH [mitochondria] + octanoyl-CoA [mitochondria]
   Genes: ACADS

433. Fatty Acid Beta Oxidation (C18:1->C16:1), Mitochondrial (No1)
   CoA [mitochondria] + FAD [mitochondria] + H2O [mitochondria] + NAD+ [mitochondria] + 11-Octadecenoyl Coenzyme A [mitochondria] + 6.825e-06 prot_P49748 [extracellular] + 6.825e-06 prot_P40939 [extracellular] + 6.825e-06 prot_P55084 [extracellular] => acetyl-CoA [mitochondria] + FADH2 [mitochondria] + H+ [mitochondria] + NADH [mitochondria] + palmitoleoyl-CoA [mitochondria]
   Genes: ACADVL and HADHA and HADHB

434. Beta Oxidation Fatty Acid (arm)
   4 CoA + 3 FAD + 4 H2O + 4 NAD+ + palmitoleoyl-CoA => pmet_FAOXC16180m  (mitochondria)
   Genes: ACADM or ACADS

435. Beta Oxidation Fatty Acid (No1)
   1.4468e-05 prot_P11310 [extracellular] + pmet_FAOXC16180m [mitochondria] => 4 acetyl-CoA [mitochondria] + 3 FADH2 [mitochondria] + 4 H+ [mitochondria] + 4 NADH [mitochondria] + octanoyl-CoA [mitochondria]
   Genes: ACADM

436. Beta Oxidation Fatty Acid (No2)
   6.825e-06 prot_P16219 [extracellular] + pmet_FAOXC16180m [mitochondria] => 4 acetyl-CoA [mitochondria] + 3 FADH2 [mitochondria] + 4 H+ [mitochondria] + 4 NADH [mitochondria] + octanoyl-CoA [mitochondria]
   Genes: ACADS

437. Fatty Acid Beta Oxidation (C16:1->C14:1), Mitochondrial (No1)
   CoA [mitochondria] + FAD [mitochondria] + H2O [mitochondria] + NAD+ [mitochondria] + palmitoleoyl-CoA [mitochondria] + 6.825e-06 prot_P49748 [extracellular] + 6.825e-06 prot_P40939 [extracellular] + 6.825e-06 prot_P55084 [extracellular] => acetyl-CoA [mitochondria] + FADH2 [mitochondria] + H+ [mitochondria] + NADH [mitochondria] + 7-Tetradecenoyl Coenzyme A [mitochondria]
   Genes: ACADVL and HADHA and HADHB

438. Fatty Acid Beta Oxidation (C14:1->C12:1), Mitochondrial (No1)
   CoA [mitochondria] + FAD [mitochondria] + H2O [mitochondria] + NAD+ [mitochondria] + 7-Tetradecenoyl Coenzyme A [mitochondria] + 6.825e-06 prot_P49748 [extracellular] + 6.825e-06 prot_P40939 [extracellular] + 6.825e-06 prot_P55084 [extracellular] => acetyl-CoA [mitochondria] + FADH2 [mitochondria] + H+ [mitochondria] + NADH [mitochondria] + 5-Dodecenoyl Coenzyme A [mitochondria]
   Genes: ACADVL and HADHA and HADHB

439. Fatty Acid Beta Oxidation (C12:1->C10:1), Mitochondrial (No1)
   CoA [mitochondria] + FAD [mitochondria] + H2O [mitochondria] + NAD+ [mitochondria] + 5-Dodecenoyl Coenzyme A [mitochondria] + 1.5288e-07 prot_P11310 [extracellular] + 1.5288e-07 prot_P30084 [extracellular] + 1.5288e-07 prot_Q16836 [extracellular] + 1.5288e-07 prot_P42765 [extracellular] => acetyl-CoA [mitochondria] + FADH2 [mitochondria] + H+ [mitochondria] + NADH [mitochondria] + trans-3-decenoyl-CoA [mitochondria]
   Genes: ACADM and ECHS1 and HADH and ACAA2

440. Fatty Acid Beta Oxidation (C14:1->C14:1Oh), Mitochondrial (No1)
   FAD [mitochondria] + H2O [mitochondria] + 7-Tetradecenoyl Coenzyme A [mitochondria] + 2.3837e-06 prot_P49748 [extracellular] + 2.3837e-06 prot_P40939 [extracellular] => FADH2 [mitochondria] + 3-Hydroxy Tetradecenoyl-7 Coenzyme A [mitochondria]
   Genes: ACADVL and HADHA

441. Production of 3-Hydroxyhexadecenoylcoa (No1)
   FAD [mitochondria] + H2O [mitochondria] + palmitoleoyl-CoA [mitochondria] + 2.3837e-06 prot_P49748 [extracellular] + 2.3837e-06 prot_P40939 [extracellular] => FADH2 [mitochondria] + 3-Hydroxyhexadecenoyl Coenzyme A [mitochondria]
   Genes: ACADVL and HADHA

442. Transport of 11-Octadecenoyl Carnitine into the Mitochondrial Matrix (No2)
   0.0057438 prot_Q8TCG5 [extracellular] + pmet_OCD11COACPT1 [cytosol] => CoA [cytosol] + 11-Octadecenoyl Carnitine [cytosol]
   Genes: CPT1C

443. Transport of 11-Octadecenoyl Carnitine into the Mitochondrial Matrix (No3)
   0.0057438 prot_Q92523 [extracellular] + pmet_OCD11COACPT1 [cytosol] => CoA [cytosol] + 11-Octadecenoyl Carnitine [cytosol]
   Genes: CPT1B

444. (3-Hydroxyisovalerylcoa->3-Hydroxyisovalerylcarnitine) (reversible) (No2)
   0.0057438 prot_Q8TCG5 [extracellular] + pmet_FAOXC5OHc_REV [cytosol] => L-carnitine [cytosol] + 3-Hydroxyisovaleryl Coenzyme A [cytosol]
   Genes: CPT1C

445. (3-Hydroxyisovalerylcoa->3-Hydroxyisovalerylcarnitine) (reversible) (No3)
   0.0057438 prot_Q92523 [extracellular] + pmet_FAOXC5OHc_REV [cytosol] => L-carnitine [cytosol] + 3-Hydroxyisovaleryl Coenzyme A [cytosol]
   Genes: CPT1B

446. (3-Hydroxyisovalerylcoa->3-Hydroxyisovalerylcarnitine) (No2)
   0.0057438 prot_Q8TCG5 [extracellular] + pmet_FAOXC5OHc [cytosol] => CoA [cytosol] + 3-Hydroxy-Isovaleryl Carnitine [cytosol]
   Genes: CPT1C

447. (3-Hydroxyisovalerylcoa->3-Hydroxyisovalerylcarnitine) (No3)
   0.0057438 prot_Q92523 [extracellular] + pmet_FAOXC5OHc [cytosol] => CoA [cytosol] + 3-Hydroxy-Isovaleryl Carnitine [cytosol]
   Genes: CPT1B

448. Production of Glutaryl Carnitine (reversible) (No2)
   0.0057438 prot_Q8TCG5 [extracellular] + pmet_FAOXC5C5DCc_REV [cytosol] => H+ [cytosol] + L-carnitine [cytosol] + glutaryl-CoA [cytosol]
   Genes: CPT1C

449. Production of Glutaryl Carnitine (reversible) (No3)
   0.0057438 prot_Q92523 [extracellular] + pmet_FAOXC5C5DCc_REV [cytosol] => H+ [cytosol] + L-carnitine [cytosol] + glutaryl-CoA [cytosol]
   Genes: CPT1B

450. Production of Glutaryl Carnitine (No2)
   0.0057438 prot_Q8TCG5 [extracellular] + pmet_FAOXC5C5DCc [cytosol] => CoA [cytosol] + Glutaryl Carnitine [cytosol]
   Genes: CPT1C

451. Production of Glutaryl Carnitine (No3)
   0.0057438 prot_Q92523 [extracellular] + pmet_FAOXC5C5DCc [cytosol] => CoA [cytosol] + Glutaryl Carnitine [cytosol]
   Genes: CPT1B

452. Succ->C4Dcc (reversible) (No2)
   0.0057438 prot_Q8TCG5 [extracellular] + pmet_FAOXC4C4DCc_REV [cytosol] => L-carnitine [cytosol] + succinyl-CoA [cytosol]
   Genes: CPT1C

453. Succ->C4Dcc (reversible) (No3)
   0.0057438 prot_Q92523 [extracellular] + pmet_FAOXC4C4DCc_REV [cytosol] => L-carnitine [cytosol] + succinyl-CoA [cytosol]
   Genes: CPT1B

454. Succ->C4Dcc (No2)
   0.0057438 prot_Q8TCG5 [extracellular] + pmet_FAOXC4C4DCc [cytosol] => CoA [cytosol] + Succinyl Carnitine [cytosol]
   Genes: CPT1C

455. Succ->C4Dcc (No3)
   0.0057438 prot_Q92523 [extracellular] + pmet_FAOXC4C4DCc [cytosol] => CoA [cytosol] + Succinyl Carnitine [cytosol]
   Genes: CPT1B

456. RE3148C (arm)
   (7Z,10Z,13Z,16Z)-docosatetraenoyl-CoA + malonyl-CoA => pmet_RE3148C  (cytosol)
   Genes: ELOVL5 or ELOVL4 or ELOVL6 or ELOVL2

457. RE3148C (No1)
   0.00010288 prot_Q9NYP7 [extracellular] + pmet_RE3148C [cytosol] => 3-oxo-tetracosa-9,12,15,18,21-all-cis-pentaenoyl-CoA [cytosol] + CO2 [cytosol] + CoA [cytosol] + H+ [cytosol]
   Genes: ELOVL5

458. RE3148C (No2)
   0.00010288 prot_Q9GZR5 [extracellular] + pmet_RE3148C [cytosol] => 3-oxo-tetracosa-9,12,15,18,21-all-cis-pentaenoyl-CoA [cytosol] + CO2 [cytosol] + CoA [cytosol] + H+ [cytosol]
   Genes: ELOVL4

459. RE3148C (No3)
   0.00010288 prot_Q9H5J4 [extracellular] + pmet_RE3148C [cytosol] => 3-oxo-tetracosa-9,12,15,18,21-all-cis-pentaenoyl-CoA [cytosol] + CO2 [cytosol] + CoA [cytosol] + H+ [cytosol]
   Genes: ELOVL6

460. RE3148C (No4)
   0.00010288 prot_Q9NXB9 [extracellular] + pmet_RE3148C [cytosol] => 3-oxo-tetracosa-9,12,15,18,21-all-cis-pentaenoyl-CoA [cytosol] + CO2 [cytosol] + CoA [cytosol] + H+ [cytosol]
   Genes: ELOVL2

461. Malonylcoa->Malonylcarnitine (reversible) (No2)
   0.0057438 prot_Q8TCG5 [extracellular] + pmet_FAOXC3DC_REV [cytosol] => L-carnitine [cytosol] + malonyl-CoA [cytosol]
   Genes: CPT1C

462. Malonylcoa->Malonylcarnitine (reversible) (No3)
   0.0057438 prot_Q92523 [extracellular] + pmet_FAOXC3DC_REV [cytosol] => L-carnitine [cytosol] + malonyl-CoA [cytosol]
   Genes: CPT1B

463. Malonylcoa->Malonylcarnitine (No2)
   0.0057438 prot_Q8TCG5 [extracellular] + pmet_FAOXC3DC [cytosol] => CoA [cytosol] + Malonyl Carnitine [cytosol]
   Genes: CPT1C

464. Malonylcoa->Malonylcarnitine (No3)
   0.0057438 prot_Q92523 [extracellular] + pmet_FAOXC3DC [cytosol] => CoA [cytosol] + Malonyl Carnitine [cytosol]
   Genes: CPT1B

465. Formation of Dodecanedioyl Carnitine (reversible) (No2)
   0.0057438 prot_Q8TCG5 [extracellular] + pmet_FAOXC12DCc_REV [cytosol] => L-carnitine [cytosol] + Dodecanedioyl Coenzyme A [cytosol]
   Genes: CPT1C

466. Formation of Dodecanedioyl Carnitine (reversible) (No3)
   0.0057438 prot_Q92523 [extracellular] + pmet_FAOXC12DCc_REV [cytosol] => L-carnitine [cytosol] + Dodecanedioyl Coenzyme A [cytosol]
   Genes: CPT1B

467. Formation of Dodecanedioyl Carnitine (No2)
   0.0057438 prot_Q8TCG5 [extracellular] + pmet_FAOXC12DCc [cytosol] => CoA [cytosol] + Dodecanedioyl Carnitine [cytosol]
   Genes: CPT1C

468. Formation of Dodecanedioyl Carnitine (No3)
   0.0057438 prot_Q92523 [extracellular] + pmet_FAOXC12DCc [cytosol] => CoA [cytosol] + Dodecanedioyl Carnitine [cytosol]
   Genes: CPT1B

469. Production of Adipoylcarnitine (reversible) (No2)
   0.0057438 prot_Q8TCG5 [extracellular] + pmet_C6DCc_REV [cytosol] => L-carnitine [cytosol] + Adipoyl Coenzyme A [cytosol]
   Genes: CPT1C

470. Production of Adipoylcarnitine (reversible) (No3)
   0.0057438 prot_Q92523 [extracellular] + pmet_C6DCc_REV [cytosol] => L-carnitine [cytosol] + Adipoyl Coenzyme A [cytosol]
   Genes: CPT1B

471. Production of Adipoylcarnitine (No2)
   0.0057438 prot_Q8TCG5 [extracellular] + pmet_C6DCc [cytosol] => CoA [cytosol] + Adipoyl Carnitine [cytosol]
   Genes: CPT1C

472. Production of Adipoylcarnitine (No3)
   0.0057438 prot_Q92523 [extracellular] + pmet_C6DCc [cytosol] => CoA [cytosol] + Adipoyl Carnitine [cytosol]
   Genes: CPT1B

473. Production of Hexanoylcarnitine (reversible) (No2)
   0.0057438 prot_Q8TCG5 [extracellular] + pmet_C60CPT1_REV [cytosol] => hexanoyl-CoA [cytosol] + L-carnitine [cytosol]
   Genes: CPT1C

474. Production of Hexanoylcarnitine (reversible) (No3)
   0.0057438 prot_Q92523 [extracellular] + pmet_C60CPT1_REV [cytosol] => hexanoyl-CoA [cytosol] + L-carnitine [cytosol]
   Genes: CPT1B

475. Production of Hexanoylcarnitine (No2)
   0.0057438 prot_Q8TCG5 [extracellular] + pmet_C60CPT1 [cytosol] => CoA [cytosol] + Hexanoyl Carnitine [cytosol]
   Genes: CPT1C

476. Production of Hexanoylcarnitine (No3)
   0.0057438 prot_Q92523 [extracellular] + pmet_C60CPT1 [cytosol] => CoA [cytosol] + Hexanoyl Carnitine [cytosol]
   Genes: CPT1B

477. Transport of 2-Methylcrotonoyl Coenzyme A into Cytosol (reversible)
   tiglyl-CoA [cytosol] => tiglyl-CoA [mitochondria]
   Genes: DBI

478. Transport of 2-Methylcrotonoyl Coenzyme A into Cytosol
   tiglyl-CoA [mitochondria] => tiglyl-CoA [cytosol]
   Genes: DBI

479. Production of Tiglylcarnitine (reversible) (No2)
   0.0057438 prot_Q8TCG5 [extracellular] + pmet_C51CPT1_REV [cytosol] => L-carnitine [cytosol] + tiglyl-CoA [cytosol]
   Genes: CPT1C

480. Production of Tiglylcarnitine (reversible) (No3)
   0.0057438 prot_Q92523 [extracellular] + pmet_C51CPT1_REV [cytosol] => L-carnitine [cytosol] + tiglyl-CoA [cytosol]
   Genes: CPT1B

481. Production of Tiglylcarnitine (No2)
   0.0057438 prot_Q8TCG5 [extracellular] + pmet_C51CPT1 [cytosol] => CoA [cytosol] + Tiglyl Carnitine [cytosol]
   Genes: CPT1C

482. Production of Tiglylcarnitine (No3)
   0.0057438 prot_Q92523 [extracellular] + pmet_C51CPT1 [cytosol] => CoA [cytosol] + Tiglyl Carnitine [cytosol]
   Genes: CPT1B

483. Production of 3-Hydroxybytyryl Carnitinec (reversible) (No2)
   0.0057438 prot_Q8TCG5 [extracellular] + pmet_C4OHc_REV [cytosol] => L-carnitine [cytosol] + (R)-3-hydroxybutanoyl-CoA [cytosol]
   Genes: CPT1C

484. Production of 3-Hydroxybytyryl Carnitinec (reversible) (No3)
   0.0057438 prot_Q92523 [extracellular] + pmet_C4OHc_REV [cytosol] => L-carnitine [cytosol] + (R)-3-hydroxybutanoyl-CoA [cytosol]
   Genes: CPT1B

485. Production of 3-Hydroxybytyryl Carnitinec (No2)
   0.0057438 prot_Q8TCG5 [extracellular] + pmet_C4OHc [cytosol] => CoA [cytosol] + 3-Hydroxy Butyryl Carnitine [cytosol]
   Genes: CPT1C

486. Production of 3-Hydroxybytyryl Carnitinec (No3)
   0.0057438 prot_Q92523 [extracellular] + pmet_C4OHc [cytosol] => CoA [cytosol] + 3-Hydroxy Butyryl Carnitine [cytosol]
   Genes: CPT1B

487. Production of 3-Hydroxyoctadecanoylcarnitine (reversible) (No2)
   0.0057438 prot_Q8TCG5 [extracellular] + pmet_C18OHc_REV [cytosol] => L-carnitine [cytosol] + (S)-3-Hydroxyoctadecanoyl Coenzyme A [cytosol]
   Genes: CPT1C

488. Production of 3-Hydroxyoctadecanoylcarnitine (reversible) (No3)
   0.0057438 prot_Q92523 [extracellular] + pmet_C18OHc_REV [cytosol] => L-carnitine [cytosol] + (S)-3-Hydroxyoctadecanoyl Coenzyme A [cytosol]
   Genes: CPT1B

489. Production of 3-Hydroxyoctadecanoylcarnitine (No2)
   0.0057438 prot_Q8TCG5 [extracellular] + pmet_C18OHc [cytosol] => CoA [cytosol] + 3-Hydroxyoctadecanoyl Carnitine [cytosol]
   Genes: CPT1C

490. Production of 3-Hydroxyoctadecanoylcarnitine (No3)
   0.0057438 prot_Q92523 [extracellular] + pmet_C18OHc [cytosol] => CoA [cytosol] + 3-Hydroxyoctadecanoyl Carnitine [cytosol]
   Genes: CPT1B

491. Production of 3-Hydroxyoctadecadienoylcarnitine (reversible) (No2)
   0.0057438 prot_Q8TCG5 [extracellular] + pmet_C182OHc_REV [cytosol] => L-carnitine [cytosol] + 3-Hydroxyoctadecadienoyl Coenzyme A [cytosol]
   Genes: CPT1C

492. Production of 3-Hydroxyoctadecadienoylcarnitine (reversible) (No3)
   0.0057438 prot_Q92523 [extracellular] + pmet_C182OHc_REV [cytosol] => L-carnitine [cytosol] + 3-Hydroxyoctadecadienoyl Coenzyme A [cytosol]
   Genes: CPT1B

493. Production of 3-Hydroxyoctadecadienoylcarnitine (No2)
   0.0057438 prot_Q8TCG5 [extracellular] + pmet_C182OHc [cytosol] => CoA [cytosol] + 3-Hydroxyoctadecadienoylcarnitine [cytosol]
   Genes: CPT1C

494. Production of 3-Hydroxyoctadecadienoylcarnitine (No3)
   0.0057438 prot_Q92523 [extracellular] + pmet_C182OHc [cytosol] => CoA [cytosol] + 3-Hydroxyoctadecadienoylcarnitine [cytosol]
   Genes: CPT1B

495. Production of 3-Hydroxyhexadecanoylcarnitinec (reversible) (No2)
   0.0057438 prot_Q8TCG5 [extracellular] + pmet_C16OHc_REV [cytosol] => L-carnitine [cytosol] + 3-Hydroxyhexadecanoyl Coenzyme A [cytosol]
   Genes: CPT1C

496. Production of 3-Hydroxyhexadecanoylcarnitinec (reversible) (No3)
   0.0057438 prot_Q92523 [extracellular] + pmet_C16OHc_REV [cytosol] => L-carnitine [cytosol] + 3-Hydroxyhexadecanoyl Coenzyme A [cytosol]
   Genes: CPT1B

497. Production of 3-Hydroxyhexadecanoylcarnitinec (No2)
   0.0057438 prot_Q8TCG5 [extracellular] + pmet_C16OHc [cytosol] => CoA [cytosol] + 3-Hydroxyhexadecanoylcarnitine [cytosol]
   Genes: CPT1C

498. Production of 3-Hydroxyhexadecanoylcarnitinec (No3)
   0.0057438 prot_Q92523 [extracellular] + pmet_C16OHc [cytosol] => CoA [cytosol] + 3-Hydroxyhexadecanoylcarnitine [cytosol]
   Genes: CPT1B

499. Production of Suberylcarnitine (reversible) (No2)
   0.0057438 prot_Q8TCG5 [extracellular] + pmet_C8DCc_REV [cytosol] => L-carnitine [cytosol] + Suberyl Coenzyme A [cytosol]
   Genes: CPT1C

500. Production of Suberylcarnitine (reversible) (No3)
   0.0057438 prot_Q92523 [extracellular] + pmet_C8DCc_REV [cytosol] => L-carnitine [cytosol] + Suberyl Coenzyme A [cytosol]
   Genes: CPT1B

501. Thioesterification of Sebacoylcoa for Release into Cytosol (No1)
   H2O [peroxisome] + Sebacoyl Coenzyme A [peroxisome] + 1.5964e-07 prot_O14734 [extracellular] => CoA [peroxisome] + H+ [peroxisome] + Sebacicacid [peroxisome]
   Genes: ACOT8

502. Formation of 3-Hydroxy-Sebacoyl Coa (arm)
   H2O + O2 + Sebacoyl Coenzyme A => pmet_3OHSEBCOAx  (peroxisome)
   Genes: (EHHADH and ACOX1) or ((ECH1 or ENSG00000282853) and ACOX1)

503. Formation of 3-Hydroxy-Sebacoyl Coa (No1)
   1.5288e-07 prot_Q08426 [extracellular] + 1.5288e-07 prot_Q15067 [extracellular] + pmet_3OHSEBCOAx [peroxisome] => H2O2 [peroxisome] + 3-Hydroxy-Sebacoyl Coenzyme A [peroxisome]
   Genes: EHHADH and ACOX1

504. Formation of 3-Hydroxy-Sebacoyl Coa (No2)
   5.6805e-08 prot_Q13011 [extracellular] + pmet_3OHSEBCOAx [peroxisome] => H2O2 [peroxisome] + 3-Hydroxy-Sebacoyl Coenzyme A [peroxisome]
   Genes: ECH1

505. Formation of 3-Hydroxy-Sebacoyl Coa (No3)
   12.8601 prot_Q15067 [extracellular] + 12.8601 prot_Q13011 [extracellular] + pmet_3OHSEBCOAx [peroxisome] => H2O2 [peroxisome] + 3-Hydroxy-Sebacoyl Coenzyme A [peroxisome]
   Genes: ENSG00000282853 and ACOX1

506. Beta Oxidation of Long Chain Fatty Acid (arm)
   4 CoA + 4 H2O + 4 NAD+ + 4 O2 + palmitoyl-CoA => pmet_FAOXC16080x  (peroxisome)
   Genes: (ACAA1 and HSD17B4 and ACOX1) or (ACAA1 and EHHADH and ACOX1)

507. Beta Oxidation of Long Chain Fatty Acid (No1)
   3.5613e-06 prot_Q15067 [extracellular] + 3.5613e-06 prot_P09110 [extracellular] + 3.5613e-06 prot_P51659 [extracellular] + pmet_FAOXC16080x [peroxisome] => 4 acetyl-CoA [peroxisome] + 4 H+ [peroxisome] + 4 H2O2 [peroxisome] + 4 NADH [peroxisome] + octanoyl-CoA [peroxisome]
   Genes: ACAA1 and HSD17B4 and ACOX1

508. Fatty Acid Beta Oxidation (C8->C6), Peroxisomal (No1)
   CoA [peroxisome] + H2O [peroxisome] + NAD+ [peroxisome] + O2 [peroxisome] + octanoyl-CoA [peroxisome] + 1.5288e-07 prot_Q08426 [extracellular] + 1.5288e-07 prot_Q15067 [extracellular] + 1.5288e-07 prot_P09110 [extracellular] + 1.5288e-07 prot_P51659 [extracellular] => acetyl-CoA [peroxisome] + H+ [peroxisome] + H2O2 [peroxisome] + hexanoyl-CoA [peroxisome] + NADH [peroxisome]
   Genes: ACAA1 and EHHADH and HSD17B4 and ACOX1

509. Fatty Acid Beta Oxidation (C6->C4), Peroxisomal (No1)
   CoA [peroxisome] + H2O [peroxisome] + hexanoyl-CoA [peroxisome] + NAD+ [peroxisome] + O2 [peroxisome] + 1.5288e-07 prot_Q08426 [extracellular] + 1.5288e-07 prot_Q15067 [extracellular] + 1.5288e-07 prot_P09110 [extracellular] + 1.5288e-07 prot_P51659 [extracellular] => acetyl-CoA [peroxisome] + butyryl-CoA [peroxisome] + H+ [peroxisome] + H2O2 [peroxisome] + NADH [peroxisome]
   Genes: ACAA1 and EHHADH and HSD17B4 and ACOX1

510. Beta Oxidation of Long Chain Fatty Acid (No2)
   6.1151e-07 prot_Q08426 [extracellular] + 6.1151e-07 prot_Q15067 [extracellular] + 6.1151e-07 prot_P09110 [extracellular] + pmet_FAOXC16080x [peroxisome] => 4 acetyl-CoA [peroxisome] + 4 H+ [peroxisome] + 4 H2O2 [peroxisome] + 4 NADH [peroxisome] + octanoyl-CoA [peroxisome]
   Genes: ACAA1 and EHHADH and ACOX1

Subsystem: Fatty acid oxidation